3-hydroxypropanoate/4-hydroxybutanate cycle in Megasphaera elsdenii
Subsystem of Generated by homology with MetaCyc database (JunGeng/Microbiota-D3), a genome-scale metabolic model of Megasphaera elsdenii. It holds 5 reactions and 7 genes.

1. carbonic anhydrase;carbonate dehydratase;beta-carbonic anhydrase, EC 4.2.1.1
   hydrogencarbonate + H+ ⇌ CO2 + H2O  (system)
   Genes: WP_054336155.1
   Evidence: PMID 2433278

2. acetyl-CoA C-acetyltransferase;acetoacetyl-CoA thiolase;acetyl-CoA acetyltransferase;acetoacetyl-CoA beta-ketothiolase, EC 2.3.1.9
   2 acetyl-CoA ⇌ acetoacetyl-CoA + coenzyme A  (system)
   Genes: WP_014015981.1 or WP_014015982.1

3. (S)-3-hydroxybutyryl-CoA dehydrogenase;hydroxybutyryl-coA dehydrogenase;(S)-3-hydroxybutanoyl-CoA dehydrogeanse, EC 1.1.1.35
   NAD+ + (S)-3-hydroxybutanoyl-CoA ⇌ acetoacetyl-CoA + NADH + H+  (system)
   Genes: WP_022497708.1

4. crotonyl-CoA hydratase;(S)-3-hydroxybutanoyl-CoA hydratase;crotonase;(S)-3-hydroxybutanoyl-CoA hydro-lyase (crotonoyl-CoA-forming);3-hydroxybutyryl-CoA dehydratase, EC 4.2.1.150
   (S)-3-hydroxybutanoyl-CoA ⇌ crotonyl-CoA + H2O  (system)
   Genes: WP_014015429.1 or WP_022497707.1

5. propionyl-CoA carboxylase;propionyl CoA carboxylase, EC 6.4.1.3
   ATP + hydrogencarbonate + propanoyl-CoA ⇌ ADP + (S)-methylmalonyl-CoA + H+ + phosphate  (system)
   Genes: WP_054336306.1